# De Novo Triacylglycerol Biosynthesis TG(22:2(13Z,16Z)/18:2(9Z,12Z)/22:2(13Z,16Z)) (SMP0173658)

Organism: Rattus norvegicus
Category: Metabolite Pathway / Metabolic
Propagated by homology from SMP0025111

## Description
A triglyceride (TG, triacylglycerol, TAG, or triacylglyceride) is an ester derived from glycerol and three fatty acids. Triglycerides are the main constituents of body fat in humans and other animals, as well as vegetable fat. They are also present in the blood to enable the bidirectional transference of adipose fat and blood glucose from the liver, and are a major component of human skin oils. (Wikipedia) De novo biosynthesis of triglycerides is also known as the phosphatidic acid pathway, and it is mainly associated with the liver and adipose tissue. All membrane-localized enzymes are coloured dark green in the image. First, dihydroxyacetone phosphate (or glycerone phosphate) from glycolysis is used by the cytosolic enzyme glycerol-3-phosphate dehydrogenase [NAD(+)] to synthesize sn-glycerol 3-phosphate. Second, the mitochondrial outer membrane enzyme glycerol-3-phosphate acyltransferase esterifies an acyl-group to the sn-1 position of sn-glycerol 3-phosphate to form 1-acyl-sn-glycerol 3-phosphate (lysophosphatidic acid or LPA). The next three steps are localized to the endoplasmic reticulum membrane. The enzyme 1-acyl-sn-glycerol-3-phosphate acyltransferase converts LPA into phosphatidic acid (1,2-diacyl-sn-glycerol 3-phosphate) by esterifying an acyl-group to the sn-2 position of the glycerol backbone. Next, magnesium-dependent phosphatidate phosphatase catalyzes the conversion of phosphatidic acid into diacylglycerol. Last, the enzyme diacylglycerol O-acyltransferase synthesizes triacylglycerol from diacylglycerol and a fatty acyl-CoA.

## Reactions among these elements
1. Dihydroxyacetone phosphate + NADH => Glycerol 3-phosphate + NAD; catalyst: Glycerol-3-phosphate dehydrogenase [NAD(+)], cytoplasmic
2. Docosadienoyl-CoA + Glycerol 3-phosphate => Coenzyme A + LysoPA(22:2(13Z,16Z)/0:0); catalyst: Glycerol-3-phosphate acyltransferase (Gpat2)
3. LysoPA(22:2(13Z,16Z)/0:0) + Linoleoyl-CoA => Coenzyme A + PA(22:2(13Z,16Z)/18:2(9Z,12Z)); catalyst: 1-Acyl-sn-glycerol-3-phosphate acyltransferase
4. PA(22:2(13Z,16Z)/18:2(9Z,12Z)) + Water => DG(22:2(13Z,16Z)/18:2(9Z,12Z)/0:0) + Phosphate; catalyst: Phosphatidate phosphatase
5. DG(22:2(13Z,16Z)/18:2(9Z,12Z)/0:0) + Docosadienoyl-CoA => TG(22:2(13Z,16Z)/18:2(9Z,12Z)/22:2(13Z,16Z)) + Coenzyme A; catalyst: Diacylglycerol O-acyltransferase

## Proteins
Glycerol-3-phosphate dehydrogenase [NAD(+)], cytoplasmic (Gpd1, Q5I0F4)

## Metabolites
Coenzyme A; DG(22:2(13Z,16Z)/18:2(9Z,12Z)/0:0); Dihydroxyacetone phosphate; Docosadienoyl-CoA; Glycerol 3-phosphate; Hydrogen Ion; Linoleoyl-CoA; LysoPA(22:2(13Z,16Z)/0:0); NAD; NADH; PA(22:2(13Z,16Z)/18:2(9Z,12Z)); Phosphate; TG(22:2(13Z,16Z)/18:2(9Z,12Z)/22:2(13Z,16Z)); Water

## References
PMID 15057822, PMID 22673903